AGORA2 Mycobacterium abscessus M115: Lysine metabolism
Organism: Mycobacterium abscessus M115
11 reactions and 12 genes.
Reactions are grouped by the subsystem they have in other AGORA2 strains.

- L-Aspartate 4-semialdehyde + Pyruvate <-> 4-hydroxy-tetrahydrodipicolinate + Water + proton in the cytoplasm. 4-hydroxy-tetrahydrodipicolinate synthase, encoded by 1162287.3.1550.peg or 1162287.3.1727.peg.
- 4-hydroxy-tetrahydrodipicolinate + proton + Nicotinamide adenine dinucleotide - reduced <-> Water + Nicotinamide adenine dinucleotide + 2,3,4,5-Tetrahydrodipicolinate in the cytoplasm. 4-hydroxy-tetrahydrodipicolinate reductase, encoded by 1162287.3.1716.peg.
- Water + Succinyl-CoA + 2,3,4,5-Tetrahydrodipicolinate -> Coenzyme A + N-Succinyl-2-L-amino-6-oxoheptanedioate in the cytoplasm. tetrahydrodipicolinate succinylase (EC 2.3.1.117), encoded by 1162287.3.3376.peg.
- 2-Oxoglutarate + N-Succinyl-LL-2,6-diaminoheptanedioate <-> L-glutamate + N-Succinyl-2-L-amino-6-oxoheptanedioate in the cytoplasm. succinyldiaminopimelate transaminase (EC 2.6.1.17), encoded by 1162287.3.3369_9.peg.
- 2-Oxoglutarate + N6-Acetyl-LL-2,6-diaminoheptanedioate <-> N Acetyl L 2 amino 6 oxopimelate + L-glutamate in the cytoplasm. Acetyl-L,L-diaminopimelate aminotransferase (EC 2.6.1.-), encoded by 1162287.3.1074.peg.
- Water + N6-Acetyl-LL-2,6-diaminoheptanedioate <-> LL-2,6-Diaminoheptanedioate + Acetate in the cytoplasm. N-acetyl-L,L-diaminopimelate deacetylase (EC 3.5.1.47), encoded by 1162287.3.1768_17.peg.
- LL-2,6-Diaminoheptanedioate <-> meso-2,6-Diaminoheptanedioate in the cytoplasm. diaminopimelate epimerase (EC 5.1.1.7), encoded by UUM_RS0108890.
- L-lysine + O2 -> 5-Aminopentanamide + Carbon dioxide + Water in the cytoplasm. L-Lysine:oxygen 2-oxidoreductase (decarboxylating), encoded by UUM_RS0106640.
- 5-Aminopentanamide + Water -> 5-Aminopentanoate + Ammonium in the cytoplasm. 5-Aminopentanamide amidohydrolase (EC 3.5.1.30), encoded by UUM_RS0106645.
- proton + L-lysine -> 1,5-Diaminopentane + Carbon dioxide in the cytoplasm. lysine decarboxylase (EC 4.1.1.18), encoded by UUM_RS0121505.
- Water + N-Succinyl-LL-2,6-diaminoheptanedioate -> LL-2,6-Diaminoheptanedioate + Succinate in the cytoplasm. succinyl-diaminopimelate desuccinylase (EC 3.5.1.18), encoded by 1162287.3.3377.peg.